PlantCoreMetabolism v1.3.0 (ljs1002/Cannell-et-al-Marchantia-carbon-conversion-efficiency): arginine degradation VI (arginase 2 pathway)
Organism: an organism or community that the file does not name
6 reactions.

- L-Arginine + H2O => L-ORNITHINE + Urea in the mitochondrion. ARGINASE-RXN:Arginase (EC 3.5.3.1), no gene assigned.
- 2-KETOGLUTARATE + L-ORNITHINE <=> L GLUTAMATE GAMMA SEMIALDEHYDE + L-Glutamate in the mitochondrion. ORNITHINE-GLU-AMINOTRANSFERASE-RXN:Ornithine--oxo-acid aminotransferase (EC 2.6.1.13), no gene assigned.
- L GLUTAMATE GAMMA SEMIALDEHYDE <=> H+ + H2O + L-DELTA-PYRROLINE_5-CARBOXYLATE in the mitochondrion. SPONTPRO-RXN:NIL, no gene assigned.
- L-GLUTAMATE-GAMMA-SEMIALDEHYDE_c <=> L-DELTA1-PYRROLINE-5-CARBOXYLATE_c + H2O in the cytoplasm. SPONTPRO-RXN:NIL, no gene assigned.
- H+ + L-DELTA1-PYRROLINE-5-CARBOXYLATE_c + NADH => L-Proline + NAD in the cytoplasm. PYRROLINECARBREDUCT-RXN:Pyrroline-5-carboxylate reductase (EC 1.5.1.2), no gene assigned.
- L-DELTA1-PYRROLINE-5-CARBOXYLATE_c + NADPH + H+ => L-Proline + NADP in the cytoplasm. PYRROLINECARBREDUCT-RXN:Pyrroline-5-carboxylate reductase (EC 1.5.1.2), no gene assigned.